One subsystem of AGORA2 Enterococcus faecalis B1385, a genome-scale metabolic model of Enterococcus faecalis B1385, version 2.01: 4 reactions and 4 genes.

1. Acetoacetyl Coenzyme A:Acetate Coa-Transferase, EC 6.2.1.16
   Acetoacetate + ATP + CoA -> Acetoacetyl-CoA + AMP + Diphosphate  (cytosol)
   Genes: QAM_RS17570 and unknown gene
   Rhea 16120; KEGG R01357; MetaNetX MNXR95136

2. 2-Oxobutanoate formate lyase, EC 2.3.1.54
   2-Oxobutanoate + CoA -> Formate + Propanoyl-CoA  (cytosol)
   Genes: QAM_RS11830
   MetaNetX MNXR3938

3. Phosphate acetyltransferase, EC 2.3.1.8
   phosphate + Propanoyl-CoA -> CoA + Propanoyl phosphate  (cytosol)
   Genes: QAM_RS15135
   MetaNetX MNXR4501

4. Propionate kinase, EC 2.7.2.1
   ADP + Propanoyl phosphate <-> ATP + Propionate  (cytosol)
   Genes: QAM_RS10100
   MetaNetX MNXR4375

Subsystem: Propanoate metabolism